One subsystem of EMBL GEMs Bacteroides nordii CL02T12C05, a genome-scale metabolic model of Bacteroides nordii CL02T12C05: 16 reactions and 10 genes.
The model file names no subsystems; reactions are grouped by the subsystem or pathway that their identifiers have in BiGG, VMH, KEGG or MetaCyc, so a group may be only a fragment of its pathway.

reaction | equation | compartment | EC | gene rule | PMID
Homoserine O trans acetylase | Acetyl-CoA + L-Homoserine ⇌ Coenzyme A + O Acetyl L homoserine | cytosol | 2.3.1.31 | metA [WP_007483867_1] | -
O acetylhomoserine  thiol  lyase | Hydrogen sulfide + O Acetyl L homoserine → Acetate + H+ + L-Homocysteine | cytosol | 2.5.1.49 | K8P02_RS13150 [WP_002562404_1] or WP_007487075.1 | -
Adenosylhomocysteinase | S-Adenosyl-L-homocysteine + H2O ⇌ Adenosine + L-Homocysteine | cytosol | 3.3.1.1 | ahcY [WP_007487570_1] | -
Homocysteine S-methyltransferase | S-Adenosyl-L-methionine + L-Homocysteine → S-Adenosyl-L-homocysteine + H+ + L-Methionine | cytosol | 2.1.1.10 | WP_007487120.1 | -
S-adenosylhomocysteine nucleosidase | S-Adenosyl-L-homocysteine + H2O → Adenine + S-Ribosyl-L-homocysteine | cytosol | 3.2.2.9 | K8P02_RS02490 [WP_007484500_1] | -
Cytosine 5 methyltransferase | S-Adenosyl-L-methionine + Cytosine ⇌ S-Adenosyl-L-homocysteine + H+ + 5-Methylcytosine | cytosol | 2.1.1.37 | - | -
Methionine adenosyltransferase | ATP + H2O + L-Methionine → S-Adenosyl-L-methionine + Phosphate + Diphosphate | cytosol | 2.5.1.6 | metK [WP_007483177_1] | -
Methionine oxidation (spontaneous) | Hydrogen peroxide + L-Methionine → H2O + L-Methionine Sulfoxide | cytosol | - | none (spontaneous) | -
L-methionine-S-oxide reductase | L-Methionine Sulfoxide + Reduced thioredoxin → H2O + L-Methionine + Oxidized thioredoxin | cytosol | 1.8.4.14 | WP_044158453.1 | -
Methionine oxidation 2 (spontaneous) | Hydrogen peroxide + L-Methionine → H2O + L-methionine-R-sulfoxide | cytosol | - | none (spontaneous) | -
L-methionine-R-sulfoxide reductase | L-methionine-R-sulfoxide + Reduced thioredoxin → H2O + L-Methionine + Oxidized thioredoxin | cytosol | 1.8.4.14 | WP_044158453.1 | -
Methionine synthase | 5-Methyltetrahydrofolate + L-Homocysteine → H+ + L-Methionine + 5,6,7,8-Tetrahydrofolate | cytosol | 2.1.1.13 | WP_007484832.1 | -
METS | 5-Methyltetrahydrofolate + L-Homocysteine → L-Methionine + 5,6,7,8-Tetrahydrofolate | cytosol | 2.1.1.13 | WP_007484832.1 | -
Homoserine O-succinyltransferase | L-Homoserine + Succinyl-CoA → Coenzyme A + O-Succinyl-L-homoserine | cytosol | 2.3.1.46 | metA [WP_007483867_1] | -
O-succinylhomoserine lyase (L-cysteine) | L-Cysteine + O-Succinyl-L-homoserine → L-Cystathionine + H+ + Succinate | cytosol | 2.5.1.48 | - | -
Cystathionine b-lyase | L-Cystathionine + H2O → L-Homocysteine + Ammonium + Pyruvate | cytosol | 4.4.1.8 | WP_007487076.1 | -

Subsystem: Methionine Metabolism